One subsystem of Model Exported from COBRA Toolbox (yms-xjtu/gsmmv1), a genome-scale metabolic model of an organism or community that the file does not name: 38 reactions and 23 genes.

1. ATP:UDP phosphotransferase, EC 2.7.4.6
   ATP + UDP <=> ADP + UTP  (cytosol)
   Genes: TX73_RS15810

2. UTP:ammonia ligase(ADP-forming), EC 6.3.4.2
   ATP + NH3 + UTP => ADP + Phosphate + CTP + 2 H+  (cytosol)
   Genes: TX73_RS14960

3. CTP aminohydrolase, EC 3.5.4.13
   H2O + CTP + H+ => NH3 + UTP  (cytosol)
   Genes: TX73_RS24770

4. UTP:L-glutamine amido-ligase (ADP-forming), EC 6.3.4.2
   H2O + ATP + L-Glutamine + UTP => ADP + Phosphate + CTP + 2 H+ + L-Glutamate  (cytosol)
   Genes: TX73_RS14960

5. ATP:CDP phosphotransferase, EC 2.7.4.6
   ATP + CDP <=> ADP + CTP  (cytosol)
   Genes: TX73_RS15810

6. Uridine triphosphate pyrophosphohydrolase, EC 3.6.1.9
   H2O + UTP => PPi + 2 H+ + UMP  (cytosol)
   Genes: TX73_RS14555

7. ATP:UMP phosphotransferase, EC 2.7.4.22
   ATP + H+ + UMP <=> ADP + UDP  (cytosol)
   Genes: TX73_RS15130

8. Uridine 5'-monophosphate phosphohydrolase, EC 3.1.3.5
   H2O + UMP => Phosphate + Uridine  (cytosol)
   Genes: TX73_RS04920 or TX73_RS14710

9. Cytidine-5'-monophosphate phosphohydrolase, EC 3.1.3.5
   H2O + CMP => Phosphate + Cytidine  (cytosol)
   Genes: TX73_RS04920 or TX73_RS14710

10. Cytidine aminohydrolase, EC 3.5.4.5
   H2O + H+ + Cytidine => NH3 + Uridine  (cytosol)
   Genes: TX73_RS05660

11. ATP:CMP phosphotransferase, EC 2.7.4.25
   ATP + CMP + H+ <=> ADP + CDP  (cytosol)
   Genes: TX73_RS00330

12. 2'-Deoxycytidine diphosphate:oxidized-thioredoxin 2'-oxidoreductase, EC 1.17.4.1
   CDP + trdrd => H2O + dCDP + trdox  (cytosol)
   Genes: TX73_RS15440

13. ATP:dCMP phosphotransferase, EC 2.7.4.25
   ATP + H+ + dCMP <=> ADP + dCDP  (cytosol)
   Genes: TX73_RS00330

14. ATP:dCDP phosphotransferase, EC 2.7.4.6
   ATP + dCDP <=> ADP + dCTP  (cytosol)
   Genes: TX73_RS15810

15. dCTP aminohydrolase, EC 3.5.4.13
   H2O + H+ + dCTP => NH3 + dUTP  (cytosol)
   Genes: TX73_RS24770

16. dUTP nucleotidohydrolase, EC 3.6.1.23
   H2O + dUTP => PPi + 2 H+ + dUMP  (cytosol)
   Genes: TX73_RS00415

17. ATP:dUMP phosphotransferase, EC 2.7.4.9
   ATP + H+ + dUMP <=> ADP + dUDP  (cytosol)
   Genes: TX73_RS14375

18. ATP:dUDP phosphotransferase, EC 2.7.4.6
   ATP + dUDP <=> ADP + dUTP  (cytosol)
   Genes: TX73_RS15810

19. 2'-Deoxyuridine 5'-diphosphate:oxidized-thioredoxin 2'-oxidoreductase, EC 1.17.4.1
   H2O + dUDP + trdox <=> UDP + trdrd  (cytosol)
   Genes: TX73_RS15440

20. NADPH:oxidized-thioredoxin oxidoreductase, EC 1.8.1.9
   NADPH + H+ + trdox <=> NADP + trdrd  (cytosol)
   Genes: TX73_RS21110

21. 5,10-Methylenetetrahydrofolate:dUMP C-methyltransferase, EC 2.1.1.45
   5-10-Methylenetetrahydrofolate + dUMP => dTMP + Dihydrofolate  (cytosol)
   Genes: TX73_RS18090

22. Thymidylate 5'-phosphohydrolase, EC 3.1.3.5
   H2O + dTMP => Phosphate + Thymidine  (cytosol)
   Genes: TX73_RS04920 or TX73_RS14710

23. thymidine:phosphate deoxy-alpha-D-ribosyltransferase, EC 2.4.2.4
   Phosphate + Thymidine <=> Thymine + deoxyribose-1-phosphate  (cytosol)
   Genes: TX73_RS21495

24. deoxyuridine:orthophosphate 2-deoxy-D-ribosyltransferase, EC 2.4.2.4
   Phosphate + Deoxyuridine <=> deoxyribose-1-phosphate + Uracil  (cytosol)
   Genes: TX73_RS21495

25. ATP:dTMP phosphotransferase, EC 2.7.4.9
   ATP + H+ + dTMP <=> ADP + dTDP  (cytosol)
   Genes: TX73_RS14375

26. ATP:dTDP phosphotransferase, EC 2.7.4.6
   ATP + dTDP <=> ADP + TTP  (cytosol)
   Genes: TX73_RS15810

27. 2'-Deoxyuridine 5'-monophosphate phosphohydrolase, EC 3.1.3.5
   H2O + dUMP => Phosphate + Deoxyuridine  (cytosol)
   Genes: TX73_RS04920 or TX73_RS14710

28. hydrogen-carbonate:L-glutamine amido-ligase (ADP-forming, carbamate-phosphorylating), EC 6.3.5.5
   H2O + 2 ATP + H2CO3 + L-Glutamine => 2 ADP + Phosphate + 2 H+ + L-Glutamate + Carbamoylphosphate  (cytosol)
   Genes: TX73_RS06555 and TX73_RS21090

29. Carbamoyl-phosphate:L-aspartate carbamoyltransferase, EC 2.1.3.2
   L-Aspartate + Carbamoylphosphate => Phosphate + H+ + N-Carbamoyl-L-aspartate  (cytosol)
   Genes: TX73_RS16120

30. (S)-Dihydroorotate amidohydrolase, EC 3.5.2.3
   H2O + S-Dihydroorotate <=> H+ + N-Carbamoyl-L-aspartate  (cytosol)
   Genes: TX73_RS05495 or TX73_RS16125

31. N-Carbamoyl-beta-alanine amidohydrolase, EC 3.5.1.6
   H2O + 2 H+ + 3-Ureidopropanoate => CO2 + NH3 + beta-Alanine  (cytosol)
   Genes: TX73_RS08975

32. orotidine-5'-phosphate carboxy-lyase (UMP-forming), EC 4.1.1.23
   H+ + Orotidylic acid => CO2 + UMP  (cytosol)
   Genes: TX73_RS01750

33. 2'-Deoxycytidine 5'-monophosphate phosphohydrolase, EC 3.1.3.5
   H2O + dCMP => Phosphate + Deoxycytidine  (cytosol)
   Genes: TX73_RS04920 or TX73_RS14710

34. Deoxycytidine aminohydrolase, EC 3.5.4.5
   H2O + H+ + Deoxycytidine => NH3 + Deoxyuridine  (cytosol)
   Genes: TX73_RS05660

35. Orotidine-5'-phosphate:diphosphate phospho-alpha-D-ribosyl-transferase, EC 2.4.2.10
   PPi + H+ + Orotidylic acid <=> PRPP + Orotate  (cytosol)
   Genes: TX73_RS24550

36. 3-Ureidoisobutyrate amidohydrolase, EC 3.5.1.6
   H2O + 2 H+ + 3-Ureidoisobutyrate => CO2 + NH3 + 3-Aminoisobutanoate  (cytosol)
   Genes: TX73_RS08975

37. (S)-Dihydroorotate:oxygen oxidoreductase, EC 1.3.98.1
   O2 + S-Dihydroorotate => H2O2 + Orotate  (cytosol)

38. Fumarate dependent DHORD, EC 1.3.98.1
   Fumarate + S-Dihydroorotate => Succinate + Orotate  (cytosol)

Genes: TX73_RS15810, TX73_RS15130, TX73_RS04920, TX73_RS14710, TX73_RS00330, TX73_RS24770, TX73_RS14960, TX73_RS06555, TX73_RS21090, TX73_RS14555, TX73_RS08975, TX73_RS01750, TX73_RS16120, TX73_RS21495, TX73_RS24550, TX73_RS05660, TX73_RS05495, TX73_RS16125, TX73_RS21110, TX73_RS15440, TX73_RS14375, TX73_RS00415, TX73_RS18090

Subsystem: Pyrimidine metabolism